EMBL GEMs Afipia birgiae 34632: Nucleotide Salvage Pathway
Organism: Afipia birgiae 34632
60 reactions and 47 genes.
The model file names no subsystems; reactions are grouped by the subsystem or pathway that their identifiers have in BiGG, VMH, KEGG or MetaCyc, so a group may be only a fragment of its pathway.

- AMP + ATP <=> 2 ADP in the cytosol. Adenylate kinase (EC 2.7.4.3), encoded by WP_019196598.1.
- AMP + GTP <=> ADP + GDP in the cytosol. Adentylate kinase (GTP) (EC 2.7.4.4), encoded by WP_019196598.1.
- ATP => CAMP + Diphosphate in the cytosol. Adenylate cyclase (EC 4.6.1.1), encoded by WP_019195874.1 or WP_019198208.1 or WP_019198512.1 or WP_019199183.1 or WP_019200028.1.
- CAMP + H2O => AMP + H+ in the cytosol. 3',5'-cyclic-nucleotide phosphodiesterase (EC 3.1.4.53), encoded by WP_019199544.1.
- Adenosine + ATP => ADP + AMP + H+ in the cytosol. Adenosine kinase (EC 2.7.1.74), encoded by WP_019196598.1 or WP_019199048.1.
- ADPribose + H2O => AMP + 2 H+ + Alpha-D-Ribose 5-phosphate in the cytosol. ADPribose diphosphatase (EC 3.6.1.13), encoded by WP_019198595.1 or WP_019199566.1.
- AMP + H2O => Adenine + Alpha-D-Ribose 5-phosphate in the cytosol. AMP nucleosidase (EC 3.2.2.4), encoded by WP_019195383.1.
- Adenine + 5-Phospho-alpha-D-ribose 1-diphosphate => AMP + Diphosphate in the cytosol. Adenine phosphoribosyltransferase (EC 2.4.2.8), encoded by WP_019198658.1.
- 2 ATP + H+ => P1,P4-Bis(5'-adenosyl) tetraphosphate + Diphosphate in the cytosol. Ap4A synthetase (EC 2.7.7), encoded by WP_040426044.1.
- P1,P4-Bis(5'-adenosyl) tetraphosphate + H2O => 2 ADP + 2 H+ in the cytosol. Ap4A hydrolase (EC 3.6.1.41), encoded by WP_019196539.1.
- ATP + H+ + H2O => ITP + Ammonium in the cytosol. ATP amine hydrolysis (spontaneous) (EC 3.5.4.18), spontaneous (no gene).
- AMP + ITP <=> ADP + IDP in the cytosol. Adentylate kinase (ITP), encoded by WP_019196598.1.
- H2O + ITP => H+ + IMP + Diphosphate in the cytosol. Nucleoside triphosphate pyrophosphorylase (itp) (EC 3.6.1.8), encoded by WP_019199290.1.
- ATP + CMP <=> ADP + CDP in the cytosol. Cytidylate kinase (CMP) (EC 2.7.4.25), encoded by WP_019199350.1.
- ATP + CDP <=> ADP + CTP in the cytosol. Nucleoside-diphosphate kinase (ATP:CDP) (EC 2.7.4.6), encoded by WP_019197401.1.
- CTP + H2O => CMP + H+ + Diphosphate in the cytosol. Nucleoside triphosphate pyrophosphorylase (ctp) (EC 3.6.1.8), encoded by WP_019198595.1 or WP_019199566.1 or WP_040425477.1.
- CDP + Reduced thioredoxin => DCDP + H2O + Oxidized thioredoxin in the cytosol. Ribonucleoside-diphosphate reductase (CDP) (EC 1.17.4.1), encoded by WP_002714060.1 or (WP_019198105.1 and WP_019198106.1).
- ATP + DCMP <=> ADP + DCDP in the cytosol. Cytidylate kinase (dCMP) (EC 2.7.4.25), encoded by WP_019199350.1.
- ATP + DCDP <=> ADP + DCTP in the cytosol. Nucleoside-diphosphate kinase (ATP:dCDP) (EC 2.7.4.6), encoded by WP_019197401.1.
- DCTP + H2O => DCMP + H+ + Diphosphate in the cytosol. Nucleoside triphosphate pyrophosphorylase (dctp) (EC 3.6.1.65), encoded by WP_019198595.1 or WP_019199566.1 or WP_040425477.1.
- 2 GTP => 2 Diphosphate + Cyclic diguanosine monophosphate in the cytosol. Diguanylate cyclase, encoded by WP_019195642.1 or WP_019196239.1 or WP_019196739.1 or WP_019197251.1 or WP_019197909.1 or WP_019199017.1 or WP_019199239.1 or WP_019200062.1 or WP_040425664.1 or WP_040426560.1.
- Deoxyuridine + Phosphate <=> 2-Deoxy-D-ribose 1-phosphate + Uracil in the cytosol. Deoxyuridine phosphorylase (EC 2.4.2.4), encoded by WP_040425260.1.
- Deoxyguanosine + Phosphate <=> 2-Deoxy-D-ribose 1-phosphate + Guanine in the cytosol. Purine-nucleoside phosphorylase (Deoxyguanosine) (EC 2.4.2.4), no gene assigned.
- Phosphate + Thymidine <=> 2-Deoxy-D-ribose 1-phosphate + Thymine in the cytosol. Thymidine phosphorylase (EC 2.4.2.4), encoded by WP_040425260.1.
- Guanine + 5-Phospho-alpha-D-ribose 1-diphosphate => GMP + Diphosphate in the cytosol. Guanine phosphoribosyltransferase (EC 2.4.2.8), encoded by WP_019196399.1 or WP_019198658.1.
- ATP + GMP <=> ADP + GDP in the cytosol. Guanylate kinase (GMP:ATP) (EC 2.7.4.8), encoded by WP_040426091.1.
- GTP + H+ + H2O => Ammonium + XTP in the cytosol. GTP amine hydrolysis (spontaneous), spontaneous (no gene).
- H2O + XTP => H+ + Diphosphate + Xanthosine 5'-phosphate in the cytosol. Nucleoside triphosphate pyrophosphorylase (xtp) (EC 3.6.1.66), encoded by WP_019199290.1.
- H2O + Hypoxanthine + NAD+ => H+ + NADH + Xanthine in the cytosol. Hypoxanthine dehydrogenase (EC 1.17.1.4), encoded by WP_019196174.1 or WP_019196366.1 or WP_019199022.1 or (WP_019195378.1 and WP_040425317.1).
- H2O + NAD+ + Xanthine => H+ + NADH + Urate in the cytosol. Xanthine dehydrogenase (EC 1.17.1.4), encoded by WP_019196174.1 or WP_019196366.1 or WP_019199022.1 or (WP_019195378.1 and WP_040425317.1).
- 5-Phospho-alpha-D-ribose 1-diphosphate + Xanthine => Diphosphate + Xanthosine 5'-phosphate in the cytosol. Xanthine phosphoribosyltransferase (EC 2.4.2.8), encoded by WP_019196399.1.
- Hypoxanthine + 5-Phospho-alpha-D-ribose 1-diphosphate => IMP + Diphosphate in the cytosol. Hypoxanthine phosphoribosyltransferase (Hypoxanthine) (EC 2.4.2.8), encoded by WP_019196399.1.
- H2O + 5-Phosphoguanylyl(3->5)guanosine => 2 GMP + H+ in the cytosol. Linear diguanylate phosphodiesterase, no gene assigned.
- ATP + GDP <=> ADP + GTP in the cytosol. Nucleoside-diphosphate kinase (ATP:GDP) (EC 2.7.4.6), encoded by WP_019197401.1.
- ATP + UDP <=> ADP + UTP in the cytosol. Nucleoside-diphosphate kinase (ATP:UDP) (EC 2.7.4.6), encoded by WP_019197401.1.
- H2O + UTP => H+ + Diphosphate + UMP in the cytosol. Nucleoside triphosphate pyrophosphorylase (utp) (EC 3.6.1.8), encoded by WP_040425477.1.
- H2O + UMP => Phosphate + Uridine in the cytosol. 5'-nucleotidase (UMP) (EC 3.1.3.5), encoded by WP_040426703.1.
- ATP + UMP <=> ADP + UDP in the cytosol. UMP kinase (EC 2.7.4.4), encoded by WP_019196926.1 or WP_019199350.1.
- ATP + H+ + Nicotinate D-ribonucleotide <=> Deamino-NAD+ + Diphosphate in the cytosol. Nicotinate-nucleotide adenylyltransferase (EC 2.7.7.18), encoded by WP_019199398.1.
- CMP + H2O => Cytidine + Phosphate in the cytosol. 5'-nucleotidase (CMP) (EC 3.1.3.91), encoded by WP_040426703.1.
- GTP + H2O => GMP + H+ + Diphosphate in the cytosol. Nucleoside triphosphate pyrophosphorylase (gtp) (EC 3.6.1.8), encoded by WP_019199566.1 or WP_040425477.1.
- ATP + H2O => AMP + H+ + Diphosphate in the cytosol. Nucleoside triphosphate pyrophosphorylase (atp) (EC 3.6.1.8), encoded by WP_040425477.1.
- ADP + Reduced thioredoxin => DADP + H2O + Oxidized thioredoxin in the cytosol. Ribonucleoside-diphosphate reductase (ADP) (EC 1.17.4.1), encoded by WP_002714060.1 or (WP_019198105.1 and WP_019198106.1).
- ATP + DAMP <=> ADP + DADP in the cytosol. Deoxyadenylate kinase (EC 2.7.4.3), encoded by WP_019196598.1 or WP_019198673.1.
- ATP + DADP <=> ADP + DATP in the cytosol. Nucleoside-diphosphate kinase (ATP:dADP) (EC 2.7.4.6), encoded by WP_019197401.1.
- DATP + H2O => DAMP + H+ + Diphosphate in the cytosol. Nucleoside triphosphate pyrophosphorylase (datp) (EC 3.6.1.19), encoded by WP_040425477.1.
- GDP + Reduced thioredoxin => DGDP + H2O + Oxidized thioredoxin in the cytosol. Ribonucleoside-diphosphate reductase (GDP) (EC 1.17.4.1), encoded by WP_002714060.1 or (WP_019198105.1 and WP_019198106.1).
- ATP + DGMP <=> ADP + DGDP in the cytosol. Deoxyguanylate kinase (dGMP:ATP) (EC 2.7.4.8), encoded by WP_040426091.1.
- ATP + DGDP <=> ADP + DGTP in the cytosol. Nucleoside-diphosphate kinase (ATP:dGDP) (EC 2.7.4.6), encoded by WP_019197401.1.
- DGTP + H2O => DGMP + H+ + Diphosphate in the cytosol. Nucleoside triphosphate pyrophosphorylase (dgtp) (EC 3.6.1.19), encoded by WP_019199566.1 or WP_040425477.1.
- DGTP + H2O => Deoxyguanosine + Inorganic triphosphate in the cytosol. Nucleoside triphosphate tripolyhydrolase (EC 3.1.5.1), encoded by WP_019196988.1.
- Reduced thioredoxin + UDP => DUDP + H2O + Oxidized thioredoxin in the cytosol. Ribonucleoside-diphosphate reductase (UDP) (EC 1.17.4.1), encoded by WP_002714060.1 or (WP_019198105.1 and WP_019198106.1).
- ATP + DUDP <=> ADP + DUTP in the cytosol. Nucleoside-diphosphate kinase (ATP:dUDP) (EC 2.7.4.6), encoded by WP_019197401.1.
- DUTP + H2O => DUMP + H+ + Diphosphate in the cytosol. DUTP diphosphatase (EC 3.6.1.23), encoded by WP_019198595.1 or WP_019199091.1.
- DUMP + 5,10-Methylenetetrahydrofolate => 7,8-Dihydrofolate + DTMP in the cytosol. Thymidylate synthase (EC 2.1.1.45), encoded by WP_019198377.1.
- ATP + DTMP <=> ADP + DTDP in the cytosol. DTMP kinase (EC 2.7.4.9), encoded by WP_019197124.1.
- ATP + DTDP <=> ADP + DTTP in the cytosol. Nucleoside-diphosphate kinase (ATP:dTDP) (EC 2.7.4.6), encoded by WP_019197401.1.
- DTTP + H2O => DTMP + H+ + Diphosphate in the cytosol. Nucleoside triphosphate pyrophosphorylase (dttp) (EC 3.6.1.19), encoded by WP_019198595.1 or WP_040425477.1.
- ATP + DUMP <=> ADP + DUDP in the cytosol. Uridylate kinase (dUMP) (EC 2.7.4.9), encoded by WP_019196926.1.
- ATP + Thymidine => ADP + DTMP + H+ in the cytosol. Thymidine kinase (ATP:thymidine) (EC 2.7.1.21), no gene assigned.

Genes: WP_019196598.1, WP_019195874.1, WP_019198208.1, WP_019198512.1, WP_019199183.1, WP_019200028.1, WP_019199048.1, WP_019198595.1, WP_019199566.1, WP_019198658.1, WP_019195383.1, WP_019196539.1, WP_040426044.1, WP_019199350.1, WP_019198673.1, WP_040426091.1, WP_019195642.1, WP_019196239.1, WP_019196739.1, WP_019197251.1, WP_019197909.1, WP_019199017.1, WP_019199239.1, WP_019200062.1, WP_040425664.1, WP_040426560.1, WP_019197124.1, WP_040425260.1, WP_019199091.1, WP_019196399.1, WP_019196174.1, WP_019196366.1, WP_019199022.1, WP_019195378.1, WP_040425317.1, WP_019197401.1, WP_019199398.1, WP_040426703.1, WP_040425477.1, WP_019199290.1, WP_019196988.1, WP_019199544.1, WP_002714060.1, WP_019198105.1, WP_019198106.1, WP_019198377.1, WP_019196926.1